One subsystem of SRR9275007.asm1 (Gibbons-Lab/2021_microbiome_course_data), a genome-scale metabolic model of an organism or community that the file does not name: 8 reactions and 3 genes.
The model file names no subsystems; reactions are grouped by the subsystem or pathway that their identifiers have in BiGG, VMH, KEGG or MetaCyc, so a group may be only a fragment of its pathway.

- GTP + NAD+ => GDP + H+ + NADP+ in the cytosol. NAD kinase  GTP (EC 2.7.1.23), encoded by k141_46_115.
- DATP + NAD+ => DADP + H+ + NADP+ in the cytosol. NAD kinase  dATP (EC 2.7.1.23), encoded by k141_46_115.
- DGTP + NAD+ => DGDP + H+ + NADP+ in the cytosol. NAD kinase  dGTP (EC 2.7.1.23), encoded by k141_46_115.
- DCTP + NAD+ => DCDP + H+ + NADP+ in the cytosol. NAD kinase  dCTP (EC 2.7.1.23), encoded by k141_46_115.
- DTTP + NAD+ => DTDP + H+ + NADP+ in the cytosol. NAD kinase  dTTP (EC 2.7.1.23), encoded by k141_46_115.
- ATP + N2-Formyl-N1-(5-phospho-D-ribosyl)glycinamide + L-Glutamine + H2O => ADP + 2-(Formamido)-N1-(5-phospho-D-ribosyl)acetamidine + L-Glutamate + 2 H+ + Phosphate in the cytosol. Phosphoribosylformylglycinamidine synthase (EC 6.3.5.3), encoded by k141_46_49.
- ATP + 2-(Formamido)-N1-(5-phospho-D-ribosyl)acetamidine => ADP + 5-amino-1-(5-phospho-D-ribosyl)imidazole + H+ + Phosphate in the cytosol. Phosphoribosylaminoimidazole synthetase (EC 6.3.3.1), encoded by k141_46_33.
- 2 H2O + O2 + Urate => Allantoin + CO2 + Hydrogen peroxide in the cytosol. Uricase (EC 1.7.3.3), no gene assigned.

Genes: k141_46_115, k141_46_33, k141_46_49

Subsystem: Nucleotides and nucleic acids